A KEGG organism pathway
Organism: Caldibacillus thermoamylovorans (Prokaryotes > Bacteria > Bacilli > Caldibacillus) (part 7 of 7)
Derived from the reference map by orthology, which does not show that the pathway is active here.

Further reactions
3-D-Glucosyl-1,2-diacylglycerol <=> Diglucosyldiacylglycerol. 3-D-Glucosyl-1,2-diacylglycerol + UDP-glucose <=> Diglucosyldiacylglycerol + UDP (R04377, EC 2.4.1.315). Catalysed by processive 1,2-diacylglycerol beta-glucosyltransferase: CQJ30_10435.
Diglucosyldiacylglycerol <=> Glycerophosphoglycoglycerolipid. Phosphatidylglycerol + Diglucosyldiacylglycerol <=> 1,2-Diacyl-sn-glycerol + Glycerophosphoglycoglycerolipid (R05081, EC 2.7.8.20). Catalysed by lipoteichoic acid synthase: CQJ30_09425.
alpha-Kojibiosyldiacylglycerol <=> Glycerophosphoglycoglycerolipid. Phosphatidylglycerol + alpha-Kojibiosyldiacylglycerol <=> 1,2-Diacyl-sn-glycerol + Glycerophosphoglycoglycerolipid (R10849, EC 2.7.8.20). Catalysed by lipoteichoic acid synthase: CQJ30_09425.
N-Acetyl-D-glucosamine 6-phosphate <=> D-Glucosamine 6-phosphate. N-Acetyl-D-glucosamine 6-phosphate + H2O <=> D-Glucosamine 6-phosphate + Acetate (R02059, EC 3.5.1.25). Catalysed by N-acetylglucosamine-6-phosphate deacetylase: nagA (CQJ30_16680).
N-Acetyl-D-glucosamine 6-phosphate <=> N-Acetyl-D-mannosamine 6-phosphate (R02087, EC 5.1.3.9). Catalysed by N-acylglucosamine-6-phosphate 2-epimerase: CQJ30_16690.
N-Acetyl-D-glucosamine 6-phosphate <=> N-Acetylmuramic acid 6-phosphate. (R)-Lactate + N-Acetyl-D-glucosamine 6-phosphate <=> N-Acetylmuramic acid 6-phosphate + H2O (R08555, EC 4.2.1.126). Catalysed by N-acetylmuramic acid 6-phosphate etherase: murQ (CQJ30_16855).
Lactosylceramide <=> Globotriaosylceramide. H2O + Globotriaosylceramide <=> D-Galactose + Lactosylceramide (R05961, EC 3.2.1.22). Catalysed by alpha-galactosidase: CQJ30_02975.
CDP-diacylglycerol <=> Phosphatidylglycerophosphate. CDP-diacylglycerol + sn-Glycerol 3-phosphate <=> CMP + Phosphatidylglycerophosphate (R01801, EC 2.7.8.5). Catalysed by CDP-diacylglycerol---glycerol-3-phosphate 3-phosphatidyltransferase: pgsA (CQJ30_08610).
Cardiolipin <=> Phosphatidylglycerol. 2 Phosphatidylglycerol <=> Cardiolipin + Glycerol (R07390, EC 2.7.8.-). Catalysed by cardiolipin synthase A/B: cls (CQJ30_06245), CQJ30_09520, CQJ30_09595, cls (CQJ30_18295).
D-Glucose 6-phosphate <=> D-Glucose. ATP + D-Glucose <=> ADP + D-Glucose 6-phosphate (R00299, EC 2.7.1.2). Catalysed by glucokinase: CQJ30_12210.
D-Glucose 6-phosphate <=> D-Fructose 6-phosphate (R00771, EC 5.3.1.9). Catalysed by glucose-6-phosphate isomerase: CQJ30_14725.
D-Ornithine <=> 5-Amino-2-oxopentanoic acid. D-Ornithine + 2-Oxo acid <=> 5-Amino-2-oxopentanoic acid + D-Amino acid (R02459, EC 2.6.1.21). Catalysed by D-alanine transaminase: dat.
Lactosylceramide <=> Glucosylceramide. Lactosylceramide + H2O <=> Glucosylceramide + D-Galactose (R03355, EC 3.2.1.23). Catalysed by beta-galactosidase: CQJ30_02970.
Glutathione <=> Cys-Gly. Glutathione + H2O <=> Cys-Gly + L-Glutamate (R00494, EC 3.4.19.13). Catalysed by gamma-glutamyltranspeptidase / glutathione hydrolase: ggt (CQJ30_18060).
Glutathione <=> (5-L-Glutamyl)-L-amino acid. Glutathione + L-Amino acid <=> Cys-Gly + (5-L-Glutamyl)-L-amino acid (R01262, EC 2.3.2.2). Catalysed by gamma-glutamyltranspeptidase / glutathione hydrolase: ggt.
R-S-Glutathione <=> R-S-Cysteinylglycine. R-S-Glutathione + H2O <=> R-S-Cysteinylglycine + L-Glutamate (R03916, EC 2.3.2.2). Catalysed by gamma-glutamyltranspeptidase / glutathione hydrolase: ggt.
Glutathione disulfide <=> Glutathione. Hydrogen peroxide + 2 Glutathione <=> Glutathione disulfide + 2 H2O (R00274, EC 1.11.1.9). Catalysed by glutathione peroxidase: CQJ30_03945.
Nitroalkane <=> Nitrite. Ethylnitronate + Oxygen + Reduced FMN <=> Acetaldehyde + Nitrite + FMN + H2O (R00025, EC 1.13.12.16). Catalysed by nitronate monooxygenase: CQJ30_16475.
(R)-Malate <=> Pyruvate. (R)-Malate + NAD+ <=> Pyruvate + CO2 + NADH + H+ (R00215, EC 1.1.1.83). Catalysed by tartrate dehydrogenase/decarboxylase / D-malate dehydrogenase: CQJ30_14320.
L-Asparagine <=> L-Aspartate. L-Asparagine + H2O <=> L-Aspartate + Ammonia (R00485, EC 3.5.1.1). Catalysed by L-asparaginase: CQJ30_11465.
Formamide <=> Ammonia. Formamide + H2O <=> Formate + Ammonia (R00524, EC 3.5.1.49). Catalysed by formamidase: CQJ30_09785.
L-Asparagine <=> L-Aspartate. ATP + L-Aspartate + L-Glutamine + H2O <=> AMP + Diphosphate + L-Asparagine + L-Glutamate (R00578, EC 6.3.5.4). Catalysed by asparagine synthase (glutamine-hydrolysing): asnB (CQJ30_07410), asnB (CQJ30_14780).
ITP <=> IDP. ITP + H2O <=> IDP + Orthophosphate (R00719, EC 3.6.1.73). Catalysed by inosine/xanthosine triphosphatase: yjjX (CQJ30_14075).
ITP <=> IMP. ITP + H2O <=> IMP + Diphosphate (R00720, EC 3.6.1.66). Catalysed by XTP/dITP diphosphohydrolase: CQJ30_13255.
ITP <=> IDP. ATP + IDP <=> ADP + ITP (R00722, EC 2.7.4.6). Catalysed by nucleoside-diphosphate kinase: CQJ30_11345.
Ethanol <=> Acetaldehyde. Ethanol + NAD+ <=> Acetaldehyde + NADH + H+ (R00754, EC 1.1.1.1). Catalysed by S-(hydroxymethyl)glutathione dehydrogenase / alcohol dehydrogenase: CQJ30_01115; acetaldehyde dehydrogenase / alcohol dehydrogenase: CQJ30_12865; alcohol dehydrogenase, propanol-preferring: CQJ30_07260; alcohol dehydrogenase: CQJ30_12900.
D-Sorbitol <=> D-Fructose. D-Sorbitol + NAD+ <=> D-Fructose + NADH + H+ (R00875, EC 1.1.1.14). Catalysed by L-iditol 2-dehydrogenase: CQJ30_17440.
ADP-ribose <=> D-Ribose 5-phosphate. ADP-ribose + H2O <=> AMP + D-Ribose 5-phosphate (R01054, EC 3.6.1.13, 3.6.1.-). Catalysed by ADP-ribose diphosphatase: CQJ30_11730.
Butanal <=> Butanoyl-CoA. Butanal + CoA + NAD+ <=> Butanoyl-CoA + NADH + H+ (R01172, EC 1.2.1.10). Catalysed by acetaldehyde dehydrogenase / alcohol dehydrogenase: CQJ30_12865.
O-Acetyl-L-homoserine <=> L-Homocysteine. O-Acetyl-L-homoserine + Hydrogen sulfide <=> L-Homocysteine + Acetate (R01287, EC 2.5.1.49). Catalysed by O-acetylhomoserine (thiol)-lyase: CQJ30_10350.
2-Oxosuccinamate <=> Oxaloacetate. 2-Oxosuccinamate + H2O <=> Oxaloacetate + Ammonia (R00348, EC 3.5.1.3). Catalysed by omega-amidase: CQJ30_16580.
Acyl-[acyl-carrier protein] <=> trans-2,3-Dehydroacyl-[acyl-carrier protein]. Acyl-[acyl-carrier protein] + NADP+ <=> trans-2,3-Dehydroacyl-[acyl-carrier protein] + NADPH + H+ (R01404, EC 1.3.1.10, 1.3.1.104). Catalysed by enoyl-[acyl-carrier protein] reductase I: CQJ30_06690; enoyl-[acyl-carrier protein] reductase III: CQJ30_05400.
1,4-beta-D-Xylan <=> D-Xylose. D-Xylose + 1,4-beta-D-Xylan <=> 1,4-beta-D-Xylan + H2O (R01433, EC 3.2.1.37). Catalysed by xylan 1,4-beta-xylosidase: CQJ30_02860.
D-Xylose <=> D-Xylonolactone. D-Xylose + NAD+ <=> D-Xylonolactone + NADH + H+ (R01429, EC 1.1.1.121, 1.1.1.175). Catalysed by D-xylose 1-dehydrogenase (NADP+, D-xylono-1,5-lactone-forming): CQJ30_02905.
D-Xylose <=> D-Xylonolactone. D-Xylose + NADP+ <=> D-Xylonolactone + NADPH + H+ (R01430, EC 1.1.1.179). Catalysed by D-xylose 1-dehydrogenase (NADP+, D-xylono-1,5-lactone-forming): CQJ30_02905.
D-Xylose <=> D-Xylulose (R01432, EC 5.3.1.5). Catalysed by xylose isomerase: xylA.
Cob(I)alamin <=> Cobamide coenzyme. ATP + Cob(I)alamin <=> Triphosphate + Cobamide coenzyme (R01492, EC 2.5.1.17). Catalysed by cob(I)alamin adenosyltransferase: CQJ30_05450, CQJ30_15210.
Deoxycytidine <=> dCMP. dCMP + H2O <=> Deoxycytidine + Orthophosphate (R01664, EC 3.1.3.5). Catalysed by 5'-nucleotidase: CQJ30_15035.
Deoxycytidine <=> dCMP. ATP + Deoxycytidine <=> ADP + dCMP (R01666, EC 2.7.1.74). Catalysed by deoxyadenosine/deoxycytidine kinase: CQJ30_00105.
Butanoic acid <=> Butanoyl-CoA. Butanoyl-CoA + Acetate <=> Butanoic acid + Acetyl-CoA (R01179, EC 2.8.3.8). Catalysed by acetate CoA/acetoacetate CoA-transferase beta subunit: CQJ30_14350.
O-Acetyl-L-homoserine <=> L-Homoserine. Acetyl-CoA + L-Homoserine <=> CoA + O-Acetyl-L-homoserine (R01776, EC 2.3.1.31). Catalysed by homoserine O-succinyltransferase/O-acetyltransferase: CQJ30_04890.
O-Acetyl-L-homoserine <=> L-Homocysteine. O-Acetyl-L-homoserine + Thiosulfate + Thioredoxin + H+ <=> L-Homocysteine + Sulfite + Thioredoxin disulfide + Acetate (R02026). Catalysed by cystathionine gamma-synthase: CQJ30_16975; O-acetylhomoserine (thiol)-lyase: CQJ30_10350.
Imidazole-4-acetaldehyde <=> Imidazole-4-acetate. Imidazole-4-acetaldehyde + NAD+ + H2O <=> Imidazole-4-acetate + NADH + H+ (R04065, EC 1.2.1.3). Catalysed by aldehyde dehydrogenase (NAD+): CQJ30_06900, CQJ30_07265.
(S)-Lactaldehyde <=> Methylglyoxal. (S)-Lactaldehyde + NADP+ <=> Methylglyoxal + NADPH + H+ (R02260, EC 1.1.1.283). Catalysed by methylglyoxal/glyoxal reductase: CQJ30_06145.
(S)-Lactaldehyde <=> Methylglyoxal. (S)-Lactaldehyde + NAD+ <=> Methylglyoxal + NADH + H+ (R10715, EC 1.1.1.6). Catalysed by glycerol dehydrogenase: CQJ30_07020.
Nicotinamide-beta-riboside <=> Nicotinamide. Nicotinamide-beta-riboside + Orthophosphate <=> Nicotinamide + alpha-D-Ribose 1-phosphate (R02294, EC 2.4.2.1). Catalysed by purine-nucleoside phosphorylase: CQJ30_05010; purine-nucleoside phosphorylase: deoD.
Nicotinamide-beta-riboside <=> Nicotinamide D-ribonucleotide. Nicotinamide D-ribonucleotide + H2O <=> Nicotinamide-beta-riboside + Orthophosphate (R02323, EC 3.1.3.5). Catalysed by 5'-nucleotidase: CQJ30_15035.
Nicotinamide D-ribonucleotide <=> NAD+. ATP + Nicotinamide D-ribonucleotide <=> Diphosphate + NAD+ (R00137, EC 2.7.7.18). Catalysed by nicotinate-nucleotide adenylyltransferase: CQJ30_12595.
L-Rhamnose <=> L-Rhamnulose (R02437, EC 5.3.1.14). Catalysed by L-rhamnose isomerase: rhaA (CQJ30_13875).
L-Rhamnulose <=> L-Rhamnulose 1-phosphate. ATP + L-Rhamnulose <=> ADP + L-Rhamnulose 1-phosphate (R03014, EC 2.7.1.5). Catalysed by rhamnulokinase: rhaB.
L-Rhamnulose 1-phosphate <=> Glycerone phosphate. L-Rhamnulose 1-phosphate <=> Glycerone phosphate + (S)-Lactaldehyde (R02263, EC 4.1.2.19). Catalysed by rhamnulose-1-phosphate aldolase: rhaD.
Deoxycytidine <=> Deoxyuridine. Deoxycytidine + H2O <=> Deoxyuridine + Ammonia (R02485, EC 3.5.4.5). Catalysed by cytidine deaminase: CQJ30_12415.
Deoxyuridine <=> dUMP. ATP + Deoxyuridine <=> ADP + dUMP (R02099, EC 2.7.1.21). Catalysed by thymidine kinase: CQJ30_18160.
Deoxyuridine <=> dUMP. dUMP + H2O <=> Deoxyuridine + Orthophosphate (R02102, EC 3.1.3.5). Catalysed by 5'-nucleotidase: CQJ30_15035.
Deoxyuridine <=> Uracil. Deoxyuridine + Orthophosphate <=> Uracil + 2-Deoxy-D-ribose 1-phosphate (R02484, EC 2.4.2.2, 2.4.2.3, 2.4.2.1). Catalysed by pyrimidine-nucleoside phosphorylase: deoA; uridine phosphorylase: CQJ30_13910; purine-nucleoside phosphorylase: CQJ30_05010; purine-nucleoside phosphorylase: deoD.
beta-D-Fructose 6-phosphate <=> alpha-D-Glucose 6-phosphate. alpha-D-Glucose 6-phosphate <=> beta-D-Fructose 6-phosphate (R02740, EC 5.3.1.9). Catalysed by glucose-6-phosphate isomerase: CQJ30_14725.
2-Deoxy-D-ribose 1-phosphate <=> 2-Deoxy-D-ribose 5-phosphate (R02749, EC 5.4.2.7). Catalysed by phosphopentomutase: deoB.
2-Deoxy-D-ribose 5-phosphate <=> D-Glyceraldehyde 3-phosphate. 2-Deoxy-D-ribose 5-phosphate <=> D-Glyceraldehyde 3-phosphate + Acetaldehyde (R01066, EC 4.1.2.4). Catalysed by deoxyribose-phosphate aldolase: deoC (CQJ30_12480).
3-Oxoacyl-[acyl-carrier protein] <=> (3R)-3-Hydroxyacyl-[acyl-carrier protein]. (3R)-3-Hydroxyacyl-[acyl-carrier protein] + NADP+ <=> 3-Oxoacyl-[acyl-carrier protein] + NADPH + H+ (R02767, EC 1.1.1.100). Catalysed by 3-oxoacyl-[acyl-carrier protein] reductase: CQJ30_01880, CQJ30_08090, fabG, CQJ30_09345, CQJ30_14000.
(3R)-3-Hydroxyacyl-[acyl-carrier protein] <=> trans-2,3-Dehydroacyl-[acyl-carrier protein]. (3R)-3-Hydroxyacyl-[acyl-carrier protein] <=> trans-2,3-Dehydroacyl-[acyl-carrier protein] + H2O (R10208, EC 4.2.1.59). Catalysed by 3-hydroxyacyl-[acyl-carrier-protein] dehydratase: fabZ.
UDP-N-acetylmuramoyl-L-alanine <=> UDP-N-acetylmuramoyl-L-alanyl-D-glutamate. ATP + UDP-N-acetylmuramoyl-L-alanine + D-Glutamate <=> ADP + Orthophosphate + UDP-N-acetylmuramoyl-L-alanyl-D-glutamate (R02783, EC 6.3.2.9). Catalysed by UDP-N-acetylmuramoylalanine--D-glutamate ligase: CQJ30_07810.
UDP-N-acetylmuramoyl-L-alanyl-gamma-D-glutamyl-L-lysine <=> UDPMurNAc(oyl-L-Ala-D-gamma-Glu-L-Lys-D-Ala-D-Ala). ATP + UDP-N-acetylmuramoyl-L-alanyl-gamma-D-glutamyl-L-lysine + D-Alanyl-D-alanine <=> ADP + Orthophosphate + UDPMurNAc(oyl-L-Ala-D-gamma-Glu-L-Lys-D-Ala-D-Ala) (R04573, EC 6.3.2.10). Catalysed by UDP-N-acetylmuramoyl-tripeptide--D-alanyl-D-alanine ligase: CQJ30_03105.
UDPMurNAc(oyl-L-Ala-D-gamma-Glu-L-Lys-D-Ala-D-Ala) <=> MurAc(oyl-L-Ala-D-gamma-Glu-L-Lys-D-Ala-D-Ala)-diphospho-undecaprenol. UDPMurNAc(oyl-L-Ala-D-gamma-Glu-L-Lys-D-Ala-D-Ala) + di-trans,poly-cis-Undecaprenyl phosphate <=> UMP + MurAc(oyl-L-Ala-D-gamma-Glu-L-Lys-D-Ala-D-Ala)-diphospho-undecaprenol (R05629, EC 2.7.8.13). Catalysed by phospho-N-acetylmuramoyl-pentapeptide-transferase: CQJ30_07805.
MurAc(oyl-L-Ala-D-gamma-Glu-L-Lys-D-Ala-D-Ala)-diphospho-undecaprenol <=> Undecaprenyl-diphospho-N-acetylmuramoyl-(N-acetylglucosamine)-L-alanyl-gamma-D-glutamyl-L-lysyl-D-alanyl-D-alanine. MurAc(oyl-L-Ala-D-gamma-Glu-L-Lys-D-Ala-D-Ala)-diphospho-undecaprenol + UDP-N-acetyl-alpha-D-glucosamine <=> Undecaprenyl-diphospho-N-acetylmuramoyl-(N-acetylglucosamine)-L-alanyl-gamma-D-glutamyl-L-lysyl-D-alanyl-D-alanine + UDP (R05662, EC 2.4.1.227). Catalysed by UDP-N-acetylglucosamine--N-acetylmuramyl-(pentapeptide) pyrophosphoryl-undecaprenol N-acetylglucosamine transferase: murG.
XTP <=> Xanthosine 5'-phosphate. XTP + H2O <=> Xanthosine 5'-phosphate + Diphosphate (R02720, EC 3.6.1.66). Catalysed by XTP/dITP diphosphohydrolase: CQJ30_13255.
Pantetheine <=> Pantetheine 4'-phosphate. ATP + Pantetheine <=> ADP + Pantetheine 4'-phosphate (R02971, EC 2.7.1.33). Catalysed by type III pantothenate kinase: CQJ30_00395; type II pantothenate kinase: CQJ30_08945.
3-Mercaptolactate <=> Mercaptopyruvate. 3-Mercaptolactate + NAD+ <=> Mercaptopyruvate + NADH + H+ (R03104, EC 1.1.1.27). Catalysed by L-lactate dehydrogenase: CQJ30_14875.
UDP-N-acetylmuramoyl-L-alanine <=> UDP-N-acetylmuramate. ATP + UDP-N-acetylmuramate + L-Alanine <=> ADP + Orthophosphate + UDP-N-acetylmuramoyl-L-alanine (R03193, EC 6.3.2.8). Catalysed by UDP-N-acetylmuramate--alanine ligase: CQJ30_14040.
O-Acetyl-L-homoserine <=> L-Cystathionine. O-Acetyl-L-homoserine + L-Cysteine <=> L-Cystathionine + Acetate (R03217, EC 2.5.1.48). Catalysed by cystathionine gamma-synthase: CQJ30_16975.
4-Trimethylammoniobutanal <=> 4-Trimethylammoniobutanoate. 4-Trimethylammoniobutanal + NAD+ + H2O <=> 4-Trimethylammoniobutanoate + NADH + H+ (R03283, EC 1.2.1.3). Catalysed by aldehyde dehydrogenase (NAD+): CQJ30_06900, CQJ30_07265.
2',3'-Cyclic AMP <=> 3'-AMP. 2',3'-Cyclic AMP + H2O <=> 3'-AMP (R03537, EC 3.1.4.16). Catalysed by 2',3'-cyclic-nucleotide 2'-phosphodiesterase / 3'-nucleotidase: CQJ30_02130; 2',3'-cyclic-nucleotide 2'-phosphodiesterase: CQJ30_08810.
3'-AMP <=> Adenosine. 3'-AMP + H2O <=> Adenosine + Orthophosphate (R01562, EC 3.1.3.6). Catalysed by 2',3'-cyclic-nucleotide 2'-phosphodiesterase / 3'-nucleotidase: CQJ30_02130.
2',3'-Cyclic UMP <=> 3'-UMP. 2',3'-Cyclic UMP + H2O <=> 3'-UMP (R03538, EC 3.1.4.16). Catalysed by 2',3'-cyclic-nucleotide 2'-phosphodiesterase / 3'-nucleotidase: CQJ30_02130; 2',3'-cyclic-nucleotide 2'-phosphodiesterase: CQJ30_08810.
3'-UMP <=> Uridine. 3'-UMP + H2O <=> Uridine + Orthophosphate (R01877, EC 3.1.3.6). Catalysed by 2',3'-cyclic-nucleotide 2'-phosphodiesterase / 3'-nucleotidase: CQJ30_02130.
Carbamate <=> Carbamoyl phosphate. ATP + Carbamate <=> ADP + Carbamoyl phosphate (R01395, EC 2.7.2.2, 6.3.5.5). Catalysed by carbamate kinase: arcC; carbamoyl-phosphate synthase large subunit: CQJ30_02715, CQJ30_07945; carbamoyl-phosphate synthase small subunit: CQJ30_02710, CQJ30_07940.
D-Allose 6-phosphate <=> D-Allulose 6-phosphate (R09030, EC 5.3.1.6). Catalysed by ribose 5-phosphate isomerase B: rpiB.
L-Selenocysteine <=> L-Alanine + Hydrogen selenide. L-Selenocysteine + Reduced acceptor <=> Hydrogen selenide + L-Alanine + Acceptor (R03599, EC 4.4.1.16). Catalysed by cysteine desulfurase / selenocysteine lyase: CQJ30_15060.
Hydrogen selenide <=> Selenophosphoric acid. ATP + Hydrogen selenide + H2O <=> AMP + Selenophosphoric acid + Orthophosphate (R03595, EC 2.7.9.3). Catalysed by selenide, water dikinase: selD (CQJ30_05875).
Glutaminyl-tRNA <=> L-Glutamyl-tRNA(Gln). Glutaminyl-tRNA + L-Glutamate + Orthophosphate + ADP <=> L-Glutamyl-tRNA(Gln) + L-Glutamine + ATP + H2O (R03905, EC 6.3.5.7). Catalysed by aspartyl-tRNA(Asn)/glutamyl-tRNA(Gln) amidotransferase subunit A: CQJ30_03590; aspartyl-tRNA(Asn)/glutamyl-tRNA(Gln) amidotransferase subunit B: CQJ30_03595; aspartyl-tRNA(Asn)/glutamyl-tRNA(Gln) amidotransferase subunit C: CQJ30_03585.
L-Glutamyl-tRNA(Gln) <=> L-Glutamate. ATP + L-Glutamate + tRNA(Gln) <=> AMP + Diphosphate + L-Glutamyl-tRNA(Gln) (R03651, EC 6.1.1.24). Catalysed by nondiscriminating glutamyl-tRNA synthetase: CQJ30_00585.
2',3'-Cyclic CMP <=> 3'-CMP. 2',3'-Cyclic CMP + H2O <=> 3'-CMP (R03929, EC 3.1.4.16). Catalysed by 2',3'-cyclic-nucleotide 2'-phosphodiesterase / 3'-nucleotidase: CQJ30_02130; 2',3'-cyclic-nucleotide 2'-phosphodiesterase: CQJ30_08810.
3'-CMP <=> Cytidine. 3'-CMP + H2O <=> Cytidine + Orthophosphate (R02370, EC 3.1.3.6). Catalysed by 2',3'-cyclic-nucleotide 2'-phosphodiesterase / 3'-nucleotidase: CQJ30_02130.
alpha-D-Galactosyl-(1->4)-beta-D-galactosyl-(1->4)-beta-D-glucosyl-(1<->1)-ceramide <=> Lactosylceramide. alpha-D-Galactosyl-(1->4)-beta-D-galactosyl-(1->4)-beta-D-glucosyl-(1<->1)-ceramide + H2O <=> D-Galactose + Lactosylceramide (R03618, EC 3.2.1.22). Catalysed by alpha-galactosidase: CQJ30_02975.
(2S,3S)-3-Hydroxy-2-methylbutanoyl-CoA <=> 2-Methylacetoacetyl-CoA. (2S,3S)-3-Hydroxy-2-methylbutanoyl-CoA + NAD+ <=> 2-Methylacetoacetyl-CoA + NADH + H+ (R04203, EC 1.1.1.35). Catalysed by 3-hydroxyacyl-CoA dehydrogenase: CQJ30_02175.
2-Methylbut-2-enoyl-CoA <=> (S)-2-Methylbutanoyl-CoA. (S)-2-Methylbutanoyl-CoA + Acceptor <=> 2-Methylbut-2-enoyl-CoA + Reduced acceptor (R03172, EC 1.3.8.1, 1.3.8.7). Catalysed by butyryl-CoA dehydrogenase: CQJ30_18270; acyl-CoA dehydrogenase: CQJ30_08985, CQJ30_09355, CQJ30_13985, CQJ30_14005, CQJ30_16490.
5-Hydroxyindoleacetaldehyde <=> 5-Hydroxyindoleacetate. 5-Hydroxyindoleacetaldehyde + NAD+ + H2O <=> 5-Hydroxyindoleacetate + H+ + NADH (R04903, EC 1.2.1.3). Catalysed by aldehyde dehydrogenase (NAD+): CQJ30_06900, CQJ30_07265.
L-Selenocysteine <=> L-Selenocystathionine. O-Phosphorylhomoserine + L-Selenocysteine <=> L-Selenocystathionine + Orthophosphate (R04944, EC 2.5.1.48). Catalysed by cystathionine gamma-synthase: CQJ30_16975.
L-Selenocystathionine <=> Selenohomocysteine. L-Selenocystathionine + H2O <=> Selenohomocysteine + Ammonia + Pyruvate (R04941, EC 4.4.1.13). Catalysed by cysteine-S-conjugate beta-lyase: CQJ30_16980; cysteine-S-conjugate beta-lyase: CQJ30_14765.
Selenohomocysteine <=> L-Selenomethionine. Selenohomocysteine + 5-Methyltetrahydropteroyltri-L-glutamate <=> L-Selenomethionine + Tetrahydropteroyltri-L-glutamate (R09365, EC 2.1.1.13). Catalysed by 5-methyltetrahydrofolate--homocysteine methyltransferase: metH; methionine synthase / methylenetetrahydrofolate reductase (NADH): CQJ30_08710.
L-Selenomethionine <=> Methaneselenol. L-Selenomethionine + H2O <=> Methaneselenol + Ammonia + 2-Oxobutanoate (R04770, EC 4.4.1.11). Catalysed by methionine-gamma-lyase: CQJ30_16765.
L-Selenomethionine <=> Selenomethionyl-tRNA(Met). ATP + L-Selenomethionine + tRNA(Met) <=> AMP + Diphosphate + Selenomethionyl-tRNA(Met) (R04773, EC 6.1.1.10). Catalysed by methionyl-tRNA synthetase: CQJ30_00220.
L-Selenocysteine <=> L-Selenocystathionine. O-Succinyl-L-homoserine + L-Selenocysteine <=> L-Selenocystathionine + Succinate (R04946, EC 2.5.1.48). Catalysed by cystathionine gamma-synthase: CQJ30_16975.
2',3'-Cyclic GMP <=> Guanosine 3'-phosphate. 2',3'-Cyclic GMP + H2O <=> Guanosine 3'-phosphate (R05135, EC 3.1.4.16). Catalysed by 2',3'-cyclic-nucleotide 2'-phosphodiesterase / 3'-nucleotidase: CQJ30_02130; 2',3'-cyclic-nucleotide 2'-phosphodiesterase: CQJ30_08810.
Guanosine 3'-phosphate <=> Guanosine. Guanosine 3'-phosphate + H2O <=> Guanosine + Orthophosphate (R02148, EC 3.1.3.6). Catalysed by 2',3'-cyclic-nucleotide 2'-phosphodiesterase / 3'-nucleotidase: CQJ30_02130.
trans-3-Chloroacrylic acid <=> trans-3-Chloroallyl aldehyde. trans-3-Chloroallyl aldehyde + H2O <=> trans-3-Chloroacrylic acid + 2 H+ (R05237, EC 1.2.1.3). Catalysed by aldehyde dehydrogenase (NAD+): CQJ30_06900, CQJ30_07265.
trans-3-Chloroallyl aldehyde <=> trans-3-Chloro-2-propene-1-ol. trans-3-Chloro-2-propene-1-ol + NAD+ <=> trans-3-Chloroallyl aldehyde + NADH + H+ (R05233, EC 1.1.1.1). Catalysed by S-(hydroxymethyl)glutathione dehydrogenase / alcohol dehydrogenase: CQJ30_01115; acetaldehyde dehydrogenase / alcohol dehydrogenase: CQJ30_12865; alcohol dehydrogenase, propanol-preferring: CQJ30_07260; alcohol dehydrogenase: CQJ30_12900.
cis-3-Chloroacrylic acid <=> cis-3-Chloroallyl aldehyde. cis-3-Chloroallyl aldehyde + H2O <=> cis-3-Chloroacrylic acid + 2 H+ (R05238, EC 1.2.1.3). Catalysed by aldehyde dehydrogenase (NAD+): CQJ30_06900, CQJ30_07265.
cis-3-Chloroallyl aldehyde <=> cis-3-Chloro-2-propene-1-ol. cis-3-Chloro-2-propene-1-ol + NAD+ <=> cis-3-Chloroallyl aldehyde + NADH + H+ (R05234, EC 1.1.1.1). Catalysed by S-(hydroxymethyl)glutathione dehydrogenase / alcohol dehydrogenase: CQJ30_01115; acetaldehyde dehydrogenase / alcohol dehydrogenase: CQJ30_12865; alcohol dehydrogenase, propanol-preferring: CQJ30_07260; alcohol dehydrogenase: CQJ30_12900.
Chloroacetic acid <=> Chloroacetaldehyde. Chloroacetaldehyde + NAD+ + H2O <=> Chloroacetic acid + NADH + H+ (R05286, EC 1.2.1.3). Catalysed by aldehyde dehydrogenase (NAD+): CQJ30_06900, CQJ30_07265.
Adipyl-CoA <=> 5-Carboxy-2-pentenoyl-CoA. Adipyl-CoA + FAD <=> 5-Carboxy-2-pentenoyl-CoA + FADH2 (R06943, EC 1.3.99.-). Catalysed by acyl-CoA dehydrogenase: CQJ30_14335.
Cobalt-precorrin 3 <=> Cobalt-precorrin 4. Cobalt-precorrin 3 + S-Adenosyl-L-methionine <=> Cobalt-precorrin 4 + S-Adenosyl-L-homocysteine (R05809, EC 2.1.1.131). Catalysed by precorrin-3B C17-methyltransferase / cobalt-factor III methyltransferase: CQJ30_10865.
(R,R)-Tartaric acid <=> 2-Hydroxy-3-oxosuccinate. (R,R)-Tartaric acid + NAD+ <=> 2-Hydroxy-3-oxosuccinate + NADH + H+ (R06180, EC 1.1.1.93). Catalysed by tartrate dehydrogenase/decarboxylase / D-malate dehydrogenase: CQJ30_14320.
(R)-Lipoate <=> Lipoyl-AMP. ATP + (R)-Lipoate <=> Diphosphate + Lipoyl-AMP (R07770, EC 6.3.1.20). Catalysed by lipoate---protein ligase: CQJ30_06420.
scyllo-Inositol <=> 2,4,6/3,5-Pentahydroxycyclohexanone. scyllo-Inositol + NADP+ <=> 2,4,6/3,5-Pentahydroxycyclohexanone + NADPH + H+ (R09954, EC 1.1.1.-). Catalysed by scyllo-inositol 2-dehydrogenase (NADP+): CQJ30_16965.
Linamarin <=> Acetone cyanohydrin. Linamarin + H2O <=> Acetone cyanohydrin + beta-D-Glucose (R10040, EC 3.2.1.21). Catalysed by beta-glucosidase: CQJ30_04835; beta-glucosidase: CQJ30_16875.
Propan-2-ol <=> Acetone. Propan-2-ol + NAD+ <=> Acetone + NADH + H+ (R10703, EC 1.1.1.-). Catalysed by alcohol dehydrogenase: CQJ30_12890.
Propane-1,2-diol <=> Hydroxyacetone. Propane-1,2-diol + NAD+ <=> Hydroxyacetone + NADH + H+ (R10717, EC 1.1.1.6). Catalysed by glycerol dehydrogenase: CQJ30_07020.
(S)-2-Aminobutanoate <=> 2-Oxobutanoate. (S)-2-Aminobutanoate + 2-Oxoglutarate <=> 2-Oxobutanoate + L-Glutamate (R10991, EC 2.6.1.42). Catalysed by branched-chain amino acid aminotransferase: CQJ30_14280.
(R)-Lipoate <=> Enzyme N6-(lipoyl)lysine. ATP + (R)-Lipoate + [Lipoyl-carrier protein]-L-lysine <=> Protein N6-(lipoyl)lysine + AMP + Diphosphate (R11143, EC 6.3.1.20). Catalysed by lipoate---protein ligase: CQJ30_06420.
Isomaltose <=> D-Glucose. Isomaltose + H2O <=> alpha-D-Glucose + D-Glucose (R01718, EC 3.2.1.10). Catalysed by oligo-1,6-glucosidase: CQJ30_00470.
Acyl-[acyl-carrier protein] <=> Acyl phosphate. Acyl-[acyl-carrier protein] + Orthophosphate <=> Acyl phosphate + Acyl-carrier protein (R12240, EC 2.3.1.274). Catalysed by phosphate acyltransferase: CQJ30_08080.
(R)-Lipoate <=> Lipoylprotein. ATP + (R)-Lipoate + Glycine cleavage system H <=> Lipoylprotein + AMP + Diphosphate (R12433, EC 6.3.1.20). Catalysed by lipoate---protein ligase: CQJ30_06420.
Dihydrolipoate <=> Dihydrolipoyl-AMP. ATP + Dihydrolipoate <=> Dihydrolipoyl-AMP + Diphosphate (R12434). Catalysed by lipoate---protein ligase: CQJ30_06420.
Daidzin <=> Daidzein. Daidzin + H2O <=> Daidzein + beta-D-Glucose (R13051, EC 3.2.1.21). Catalysed by beta-glucosidase: CQJ30_04835; beta-glucosidase: CQJ30_16875.
Acyl-[acyl-carrier protein] + Malonyl-[acyl-carrier protein] <=> 3-Oxoacyl-[acyl-carrier protein] + CO2 + Acyl-carrier protein (R02768, EC 2.3.1.179). Catalysed by 3-oxoacyl-[acyl-carrier-protein] synthase II: fabF.

Other genes on the map
CQJ30_18025: F0F1 ATP synthase subunit A [K02108]
atpF (CQJ30_18015): ATP synthase F0 subunit B [K02109]
CQJ30_18020: F0F1 ATP synthase subunit C [K02110]
atpA (CQJ30_18005): F0F1 ATP synthase subunit alpha [K02111; EC 7.1.2.2, 7.2.2.1]
atpD (CQJ30_17995): F0F1 ATP synthase subunit beta [K02112; EC 7.1.2.2, 7.2.2.1]
CQJ30_18010: F0F1 ATP synthase subunit delta [K02113]
CQJ30_17990: F0F1 ATP synthase subunit epsilon [K02114]
CQJ30_18000: F0F1 ATP synthase subunit gamma [K02115]
ctaD (CQJ30_07650): cytochrome c oxidase subunit I [K02274; EC 7.1.1.9]
coxB (CQJ30_07645): cytochrome c oxidase subunit II [K02275; EC 7.1.1.9]
CQJ30_07655: cytochrome (ubi)quinol oxidase subunit III [K02276; EC 7.1.1.9]
ctaF (CQJ30_07660): cytochrome c oxidase subunit IVB [K02277; EC 7.1.1.9]
nagB (CQJ30_16675): glucosamine-6-phosphate deaminase [K02564; EC 3.5.99.6]
CQJ30_13930: peptidoglycan glycosyltransferase [K03693]
CQJ30_06305: NAD(P)/FAD-dependent oxidoreductase [K03885; EC 1.6.5.9]
CQJ30_14945: FAD-dependent oxidoreductase [K03885; EC 1.6.5.9]
CQJ30_11315: menaquinol-cytochrome C reductase [K03886; EC 7.1.1.8]
CQJ30_11310: cytochrome b6 [K03887; EC 7.1.1.8]
CQJ30_11305: cytochrome C oxidase Cbb3 [K03888; EC 7.1.1.8]
CQJ30_11195: penicillin-binding protein [K05366; EC 2.4.99.28, 3.4.16.4]
CQJ30_00085: D-alanyl-D-alanine carboxypeptidase [K07258; EC 3.4.16.4]
CQJ30_02680: hypothetical protein [K07258; EC 3.4.16.4]
CQJ30_11635: D-alanyl-D-alanine carboxypeptidase [K07258; EC 3.4.16.4]
CQJ30_11690: D-alanyl-D-alanine carboxypeptidase [K07258; EC 3.4.16.4]
CQJ30_10575: peptidase M15 [K07260; EC 3.4.17.14]
CQJ30_07795: stage V sporulation protein D [K08384]
CQJ30_07790: penicillin-binding protein [K08724]
CQJ30_16585: LL-diaminopimelate aminotransferase [K08969; EC 2.6.1.117]
CQJ30_18315: monofunctional biosynthetic peptidoglycan transglycosylase [K21464; EC 2.4.99.28, 3.4.16.4]
CQJ30_12265: penicillin-binding protein [K21465]

Name of this pathway: Metabolic pathways - Caldibacillus thermoamylovorans
KEGG pathway bthv01100

Modules complete in this genome
Lysine biosynthesis, DAP aminotransferase pathway, aspartate => lysine (M00527)
Valine/isoleucine biosynthesis, pyruvate => valine / 2-oxobutanoate => isoleucine (M00019)
Serine biosynthesis, glycerate-3P => serine (M00020)
Cysteine biosynthesis, serine => cysteine (M00021)
Tryptophan biosynthesis, chorismate => tryptophan (M00023)
Riboflavin biosynthesis, plants and bacteria, GTP => riboflavin/FMN/FAD (M00125)
C10-C20 isoprenoid biosynthesis, bacteria (M00364)
Histidine biosynthesis, PRPP => histidine (M00026)
Ornithine biosynthesis, glutamate => ornithine (M00028)
De novo purine biosynthesis, PRPP + glutamine => IMP (M00048)
Adenine ribonucleotide biosynthesis, IMP => ADP,ATP (M00049)
Guanine ribonucleotide biosynthesis, IMP => GDP,GTP (M00050)
Pyrimidine ribonucleotide biosynthesis, UMP => UDP/UTP,CDP/CTP (M00052)
Deoxyribonucleotide biosynthesis, ADP/GDP/CDP/UDP => dATP/dGTP/dCTP/dUTP (M00053)
beta-Oxidation, acyl-CoA synthesis (M00086)
Polyamine biosynthesis, arginine => agmatine => putrescine => spermidine (M00133)
C1-unit interconversion, prokaryotes (M00140)
Citrate cycle, first carbon oxidation, oxaloacetate => 2-oxoglutarate (M00010)
Citrate cycle, second carbon oxidation, 2-oxoglutarate => oxaloacetate (M00011)
Glyoxylate cycle (M00012)
Glycolysis, core module involving three-carbon compounds (M00002)
Gluconeogenesis, oxaloacetate => fructose-6P (M00003)
Pentose phosphate pathway (Pentose phosphate cycle) (M00004)
PRPP biosynthesis, ribose-5P => PRPP (M00005)
Pentose phosphate pathway, oxidative phase, glucose-6P => ribulose-5P (M00006)
Glycolysis (Embden-Meyerhof pathway), glucose => pyruvate (M00001)
NAD biosynthesis, aspartate => quinolinate => NAD (M00115)
Menaquinone biosynthesis, chorismate (+ polyprenyl-PP) => menaquinol (M00116)
Pantothenate biosynthesis, valine/L-aspartate => pantothenate (M00119)
Lysine biosynthesis, acetyl-DAP pathway, aspartate => lysine (M00525)
Pentose phosphate pathway, non-oxidative phase, fructose-6P => ribose-5P (M00007)
Citrate cycle (TCA cycle, Krebs cycle) (M00009)
Proline biosynthesis, glutamate => proline (M00015)
Methionine biosynthesis, aspartate => homoserine => methionine (M00017)
Threonine biosynthesis, aspartate => homoserine => threonine (M00018)
Coenzyme A biosynthesis, pantothenate => CoA (M00120)
C5 isoprenoid biosynthesis, non-mevalonate pathway (M00096)
Assimilatory sulfate reduction, sulfate => H2S (M00176)
Cytochrome bc1 complex respiratory unit (M00151)
Cytochrome c oxidase, prokaryotes (M00155)
UDP-Glc biosynthesis, Glc => UDP-Glc (M00549)
Glycine cleavage system (M00621)
Galactose degradation, Leloir pathway, galactose => alpha-D-glucose-1P (M00632)
Cytochrome aa3-600 menaquinol oxidase (M00416)
UDP-Gal biosynthesis, Gal => UDP-Gal (M00554)
Isoleucine biosynthesis, threonine => 2-oxobutanoate => isoleucine (M00570)
F-type ATPase, prokaryotes and chloroplasts (M00157)
Phosphate acetyltransferase-acetate kinase pathway, acetyl-CoA => acetate (M00579)
Leucine biosynthesis, 2-oxoisovalerate => 2-oxoisocaproate (M00432)
Fatty acid biosynthesis, initiation (M00082)
Fatty acid biosynthesis, elongation (M00083)
Pyruvate oxidation, pyruvate => acetyl-CoA (M00307)
Cysteine biosynthesis, methionine => cysteine (M00609)
beta-Oxidation (M00087)
Phosphatidylethanolamine (PE) biosynthesis, PA => PS => PE (M00093)
Arginine biosynthesis, ornithine => arginine (M00844)
Siroheme biosynthesis, glutamyl-tRNA => siroheme (M00846)
dTDP-L-Rha biosynthesis, Glc-1P => dTDP-L-Rha (M00793)
Glycogen biosynthesis, glucose-1P => glycogen/starch (M00854)
Lipoic acid biosynthesis, animals and bacteria, octanoyl-ACP => dihydrolipoyl-H => dihydrolipoyl-E2 (M00883)
Molybdenum cofactor biosynthesis, GTP => molybdenum cofactor (M00880)
Pyrimidine deoxyribonucleotide biosynthesis, UDP => dTTP (M00938)
Proline degradation, proline => glutamate (M00970)
Proline metabolism (M00972)
Heme biosynthesis, bacteria, glutamyl-tRNA => coproporphyrin III => heme (M00926)
UDP-GlcNAc biosynthesis, prokaryotes, Fru-6P => UDP-GlcNAc (M00909)
Pyridoxal phosphate biosynthesis, R5P + glyceraldehyde-3P + glutamine => pyridoxal-P (M00916)
Thiamine salvage pathway, HMP/HET => TMP (M00899)
UDP-MurNAc biosynthesis, Fru-6P => UDP-MurNAc (M00995)
UDP-D-FucNAc4N biosynthesis, UDP-GlcNAc => UDP-D-FucNAc4N (M01037)
UDP-Galf biosynthesis, UDP-Glc => UDP-Galf (M01004)

Related pathways
Glycolysis / Gluconeogenesis; Citrate cycle (TCA cycle); Pentose phosphate pathway; Pentose and glucuronate interconversions; Fructose and mannose metabolism; Galactose metabolism; Ascorbate and aldarate metabolism; Fatty acid biosynthesis; Fatty acid elongation; Fatty acid degradation; Ubiquinone and other terpenoid-quinone biosynthesis; Oxidative phosphorylation; Arginine biosynthesis; Purine metabolism; Pyrimidine metabolism; Alanine, aspartate and glutamate metabolism; Glycine, serine and threonine metabolism; Monobactam biosynthesis; Cysteine and methionine metabolism; Valine, leucine and isoleucine degradation; Valine, leucine and isoleucine biosynthesis; Lysine biosynthesis; Lysine degradation; Arginine and proline metabolism; Carbapenem biosynthesis; Histidine metabolism; Tyrosine metabolism; Phenylalanine metabolism; Benzoate degradation; Tryptophan metabolism; Phenylalanine, tyrosine and tryptophan biosynthesis; Novobiocin biosynthesis; beta-Alanine metabolism; Taurine and hypotaurine metabolism; Selenocompound metabolism; Cyanoamino acid metabolism; D-Amino acid metabolism; Glutathione metabolism; Starch and sucrose metabolism; Other glycan degradation; Amino sugar and nucleotide sugar metabolism; Streptomycin biosynthesis; Polyketide sugar unit biosynthesis; Acarbose and validamycin biosynthesis; O-Antigen nucleotide sugar biosynthesis; O-Antigen repeat unit biosynthesis; Exopolysaccharide biosynthesis; Peptidoglycan biosynthesis; Teichoic acid biosynthesis; Glycerolipid metabolism; Inositol phosphate metabolism; Glycerophospholipid metabolism; alpha-Linolenic acid metabolism; Sphingolipid metabolism; Pyruvate metabolism; Chloroalkane and chloroalkene degradation; Naphthalene degradation; Aminobenzoate degradation; Glyoxylate and dicarboxylate metabolism; Propanoate metabolism; Styrene degradation; Butanoate metabolism; C5-Branched dibasic acid metabolism; One carbon pool by folate; Methane metabolism; Carbon fixation by Calvin cycle; Other carbon fixation pathways; Thiamine metabolism; Riboflavin metabolism; Vitamin B6 metabolism; Nicotinate and nicotinamide metabolism; Pantothenate and CoA biosynthesis; Biotin metabolism; Lipoic acid metabolism; Folate biosynthesis; Porphyrin metabolism; Terpenoid backbone biosynthesis; Pinene, camphor and geraniol degradation; Nitrogen metabolism; Sulfur metabolism; Caprolactam degradation; Degradation of flavonoids; Biosynthesis of various plant secondary metabolites
